Steroid biosynthesis in Saccharomyces cerevisiae
Subsystem of Saccharomyces_cerevisiae_(baker's_yeast)_SEED_model (yw595/SEED), a genome-scale metabolic model of Saccharomyces cerevisiae. It holds 5 reactions and 5 genes.
The model file names no subsystems; reactions are grouped by the subsystem or pathway that their identifiers have in BiGG, VMH, KEGG or MetaCyc, so a group may be only a fragment of its pathway.

reaction | equation | compartment | EC | gene rule | PMID
ergosterol:NADP+ D24(241)-oxidoreductase | NADP + Ergosterol <=> NADPH + H+ + 5,7,22,24(28)-Ergostatetraenol | cytosol | 1.3.1.71 | ERG4 | -
S-Adenosyl-L-methionine:zymosterol C-methyltransferase | S-Adenosyl-L-methionine + Zymosterol => S-Adenosyl-homocysteine + H+ + Fecosterol | cytosol | 2.1.1.41 | ERG6 | -
C-8 sterol isomerase | Fecosterol => Episterol | cytosol | - | ERG2 | -
Squalene,hydrogen-donor:oxygen oxidoreductase (2,3-epoxidizing) | NADPH + O2 + H+ + Supraene => H2O + NADP + Squalene 2,3-oxide | cytosol | 1.14.99.7 | NCP1 | -
(S)-2,3-Epoxysqualene mutase (cyclizing, lanosterol-forming) | Squalene 2,3-oxide => Lanosterol | cytosol | 5.4.99.7 | ERG7 | -

Genes: ERG4, ERG2, ERG7, ERG6, NCP1